Cardiolipin Biosynthesis CL(13:0/i-24:0/25:0/a-25:0) (SMP0198764)

Organism: Homo sapiens
Category: Metabolic

Description:
Cardiolipin (CL) is an important component of the inner mitochondrial membrane where it constitutes about 20% of the total lipid composition. It is essential for the optimal function of numerous enzymes that are involved in mitochondrial energy metabolism (Wikipedia). Cardiolipin biosynthesis occurs mainly in the mitochondria, but there also exists an alternative synthesis route for CDP-diacylglycerol that takes place in the endoplasmic reticulum. This second route may supplement this pathway. All membrane-localized enzymes are coloured dark green in the image. First, dihydroxyacetone phosphate (or glycerone phosphate) from glycolysis is used by the cytosolic enzyme glycerol-3-phosphate dehydrogenase [NAD(+)] to synthesize sn-glycerol 3-phosphate. Second, the mitochondrial outer membrane enzyme glycerol-3-phosphate acyltransferase esterifies an acyl-group to the sn-1 position of sn-glycerol 3-phosphate to form 1-acyl-sn-glycerol 3-phosphate (lysophosphatidic acid or LPA). Third, the enzyme 1-acyl-sn-glycerol-3-phosphate acyltransferase converts LPA into phosphatidic acid (PA or 1,2-diacyl-sn-glycerol 3-phosphate) by esterifying an acyl-group to the sn-2 position of the glycerol backbone. PA is then transferred to the inner mitochondrial membrane to continue cardiolipin synthesis. Fourth, magnesium-dependent phosphatidate cytidylyltransferase catalyzes the conversion of PA into CDP-diacylglycerol. Fifth, CDP-diacylglycerol--glycerol-3-phosphate 3-phosphatidyltransferase synthesizes phosphatidylglycerophosphate (PGP). Sixth, phosphatidylglycerophosphatase and protein-tyrosine phosphatase dephosphorylates PGP to form phosphatidylglycerol (PG). Last, cardiolipin synthase catalyzes the synthesis of cardiolipin by transferring a phosphatidyl group from a second CDP-diacylglycerol to PG. It requires a divalent metal cation cofactor.

Proteins:
Glycerol-3-phosphate dehydrogenase [NAD(+)], cytoplasmic (GPD1, P21695); 1-Acyl-sn-glycerol-3-phosphate acyltransferase epsilon (AGPAT5, Q9NUQ2); Phosphatidate cytidylyltransferase 2 (CDS2, O95674); CDP-diacylglycerol--glycerol-3-phosphate 3-phosphatidyltransferase, mitochondrial (PGS1, Q32NB8); Phosphatidylglycerophosphatase and protein-tyrosine phosphatase 1 (PTPMT1, Q8WUK0); Glycerol-3-phosphate acyltransferase

Genes in the diagram:
GPAM

Metabolites:
Coenzyme A; Cytidine monophosphate; Cytidine triphosphate; Dihydroxyacetone phosphate; Glycerol 3-phosphate; Hydrogen Ion; Isotetracosanoyl-CoA; NAD; NADH; PG(16:0/16:0); Phosphate; Pyrophosphate; Tridecanoyl-CoA; Water

Reactions among these elements:
1. Dihydroxyacetone phosphate + NADH => Glycerol 3-phosphate + NAD; catalyst: Glycerol-3-phosphate dehydrogenase [NAD(+)], cytoplasmic (GPD1)

References:
PMID 16678169, PMID 21173190, PMID 22409430, PMID 18238778, PMID 24549054, PMID 7772607, PMID 14702039, PMID 17974005